Pathway: Exopolysaccharide biosynthesis - Chromobacterium phragmitis IIBBL 112-1
KEGG pathway chri00543
Organism: Chromobacterium phragmitis IIBBL 112-1 (Prokaryotes > Bacteria > Betaproteobacteria > Chromobacterium)
Projected from a reference pathway through KEGG orthologs, so not all of it need apply to this organism.
Class: Metabolism > Glycan biosynthesis and metabolism

[Genes]
  DK842_11525: glycosyl transferase [K02851; EC 2.7.8.33, 2.7.8.35]
  cysE (DK842_09125): serine O-acetyltransferase [K00640; EC 2.3.1.30]
